1127122.3 (emmamglass/PATHGENN): Aminobenzoate degradation
Organism: Helicobacter pylori XZ274
5 reactions and 5 genes.
The model file names no subsystems; reactions are grouped by the subsystem or pathway that their identifiers have in BiGG, VMH, KEGG or MetaCyc, so a group may be only a fragment of its pathway.
The model names genes by KEGG entries, such as hey:MWE_0374. These are probably homologs, not this organism's own genes.

- Benzamide + H2O => Benzoate + NH3 in the cytosol. Acylamide aminohydrolase (EC 3.5.1.4), encoded by hey:MWE_0374 or vei:Veis_0353.
- Benzoyl phosphate + H2O => Phosphate + H+ + Benzoate in the cytosol. Benzoyl phosphate phosphohydrolase (EC 3.6.1.7), encoded by jpo:G7058_10880.
- Vanillin + H2O + NAD <=> Vanillate + NADH + 2 H+ in the cytosol. vanillin:NAD oxidoreductase (EC 1.2.1.67), encoded by phr:C6569_00880.
- Phenylphosphate + H2O + CO2 => Phosphate + H+ + 4-Hydroxybenzoate in the cytosol. rxn03882 (EC 6.4.1.-), no gene assigned.
- 4-Hydroxybenzoate + H+ => Phenol + CO2 in the cytosol. 4-Hydroxybenzoate Carboxy-Lyase (Phenol-Forming) (EC 4.1.1.61), encoded by hey:MWE_1664.

Genes: hey:MWE_0374, vei:Veis_0353, jpo:G7058_10880, hey:MWE_1664, phr:C6569_00880